Streptomycin biosynthesis - Clostridioides difficile CD196
KEGG pathway cdc00521
Organism: Clostridioides difficile CD196 (Prokaryotes > Bacteria > Clostridia > Clostridioides)
The steps and any description are KEGG's general ones. This genome's genes are matched to them by orthology.
Class: Metabolism > Biosynthesis of other secondary metabolites

Streptomycin is an aminocyclitol-aminoglycoside antibiotic produced by Streptomyces griseus. Streptomycin consists of aminocyclitol (streptidine), 6-deoxyhexose (streptose), and N-methyl-L-glucosamine moieties, which are formed by independent biosynthetic pathways. All of the moieties are derived from D-glucose. The streptidine moiety is synthesized via myo-inositol, which is then oxidized at C-1 and transaminated to give scyllo-inosamine. After phosphorylation, the compound is transamidinated by arginine. The same procedure is repeated at the C-3 position. The streptose moiety is made from D-glucose via a dTDP-glucose pathway. The exact biosynthetic route for the N-methyl-L-glucosamine moiety is unknown, though the biosynthetic gene cluster have been proposed.

## dTDP-L-Rha biosynthesis, Glc-1P => dTDP-L-Rha (module M00793, complete in this genome)
1) D-Glucose 1-phosphate => dTDP-glucose. dTTP + D-Glucose 1-phosphate <=> Diphosphate + dTDP-glucose (R02328, EC 2.7.7.24). Catalysed by glucose-1-phosphate thymidylyltransferase: CD196_0237.
2) dTDP-glucose => dTDP-4-oxo-6-deoxy-D-glucose. dTDP-glucose <=> dTDP-4-oxo-6-deoxy-D-glucose + H2O (R06513, EC 4.2.1.46). Catalysed by dTDP-glucose 4,6-dehydratase: CD196_0239.
3) dTDP-4-oxo-6-deoxy-D-glucose <=> dTDP-4-dehydro-beta-L-rhamnose (R06514, EC 5.1.3.13). Catalysed by dTDP-4-dehydrorhamnose 3,5-epimerase: CD196_0238.
4) dTDP-4-dehydro-beta-L-rhamnose => dTDP-L-rhamnose. dTDP-L-rhamnose + NADP+ <=> dTDP-4-dehydro-beta-L-rhamnose + NADPH + H+ (R02777, EC 1.1.1.133). Catalysed by dTDP-4-dehydrorhamnose reductase: CD196_0236.

## Further reactions
D-Glucose 1-phosphate <=> D-Glucose 6-phosphate (R08639, EC 5.4.2.2). Catalysed by phosphoglucomutase: pgm2 (CD196_2621), pgm1 (CD196_1499).
D-Glucose => D-Glucose 6-phosphate. ATP + D-Glucose <=> ADP + D-Glucose 6-phosphate (R00299, EC 2.7.1.2). Catalysed by glucokinase: glcK (CD196_2305).

## Modules complete in this genome
dTDP-L-Rha biosynthesis, Glc-1P => dTDP-L-Rha (M00793)
